One subsystem of KBase model GCF_000831005.1, a genome-scale metabolic model of Marinobacter salarius: 18 reactions and 11 genes.
The model file names no subsystems; reactions are grouped by the subsystem or pathway that their identifiers have in BiGG, VMH, KEGG or MetaCyc, so a group may be only a fragment of its pathway.

1. (S)-3-Hydroxyhexadecanoyl-CoA:NAD+ oxidoreductase, EC 1.1.1.211, 1.1.1.35
   NAD + (S)-3-Hydroxyhexadecanoyl-CoA <=> NADH + H+ + 3-Oxopalmitoyl-CoA  (cytosol)
   Genes: AU15_RS05290 and AU15_RS13130
   KEGG R04737

2. myristoyl-CoA:acetylCoA C-myristoyltransferase, EC 2.3.1.155, 2.3.1.16
   Acetyl-CoA + Myristoyl-CoA <=> CoA + 3-Oxopalmitoyl-CoA  (cytosol)
   Genes: AU15_RS13215 or (AU15_RS06750 and AU15_RS01370)
   KEGG R03991

3. Hexanoyl-CoA:acetyl-CoA C-acyltransferase, EC 2.3.1.16
   Acetyl-CoA + Hexanoyl-CoA <=> CoA + 3-Oxooctanoyl-CoA  (cytosol)
   Genes: AU15_RS13215 or (AU15_RS06750 and AU15_RS01370)
   KEGG R04747

4. (S)-Hydroxyoctanoyl-CoA:NAD+ oxidoreductase, EC 1.1.1.211, 1.1.1.35
   NAD + (S)-Hydroxyoctanoyl-CoA <=> NADH + H+ + 3-Oxooctanoyl-CoA  (cytosol)
   Genes: AU15_RS05290 and AU15_RS13130
   KEGG R04745

5. (S)-Hydroxydecanoyl-CoA hydro-lyase, EC 4.2.1.17, 4.2.1.74
   (S)-Hydroxydecanoyl-CoA <=> H2O + (2E)-Decenoyl-CoA  (cytosol)
   Genes: AU15_RS14510 and AU15_RS05290 and AU15_RS21170 and AU15_RS18790 and AU15_RS00210 and AU15_RS07730
   KEGG R04744

6. (S)-3-Hydroxydodecanoyl-CoA hydro-lyase, EC 4.2.1.17, 4.2.1.74
   (S)-3-Hydroxydodecanoyl-CoA <=> H2O + (2E)-Dodecenoyl-CoA  (cytosol)
   Genes: AU15_RS14510 and AU15_RS05290 and AU15_RS21170 and AU15_RS18790 and AU15_RS00210 and AU15_RS07730
   KEGG R04170

7. (S)-3-Hydroxytetradecanoyl-CoA:NAD+ oxidoreductase, EC 1.1.1.211, 1.1.1.35
   NAD + (S)-3-Hydroxytetradecanoyl-CoA <=> NADH + H+ + 3-Oxotetradecanoyl-CoA  (cytosol)
   Genes: AU15_RS05290 and AU15_RS13130
   KEGG R04739

8. Lauroyl-CoA:acetyl-CoA C-acyltransferase, EC 2.3.1.16
   Acetyl-CoA + Lauroyl-CoA <=> CoA + 3-Oxotetradecanoyl-CoA  (cytosol)
   Genes: AU15_RS13215 or (AU15_RS06750 and AU15_RS01370)
   KEGG R03858

9. (S)-3-Hydroxyhexadecanoyl-CoA hydro-lyase, EC 4.2.1.17, 4.2.1.74
   (S)-3-Hydroxyhexadecanoyl-CoA <=> H2O + (2E)-Hexadecenoyl-CoA  (cytosol)
   Genes: AU15_RS07730 and AU15_RS05290 and AU15_RS21170 and AU15_RS18790 and AU15_RS00210 and AU15_RS14510
   KEGG R04738

10. (S)-Hydroxydecanoyl-CoA:NAD+ oxidoreductase, EC 1.1.1.211, 1.1.1.35
   NAD + (S)-Hydroxydecanoyl-CoA <=> NADH + H+ + 3-Oxodecanoyl-CoA  (cytosol)
   Genes: AU15_RS05290 and AU15_RS13130
   KEGG R04743

11. Octanoyl-CoA:acetyl-CoA C-acyltransferase, EC 2.3.1.16
   Acetyl-CoA + Octanoyl-CoA <=> CoA + 3-Oxodecanoyl-CoA  (cytosol)
   Genes: AU15_RS13215 or (AU15_RS06750 and AU15_RS01370)
   KEGG R03778

12. (S)-Hydroxyoctanoyl-CoA hydro-lyase, EC 4.2.1.17, 4.2.1.74
   (S)-Hydroxyoctanoyl-CoA <=> H2O + (2E)-Octenoyl-CoA  (cytosol)
   Genes: AU15_RS14510 and AU15_RS05290 and AU15_RS21170 and AU15_RS18790 and AU15_RS00210 and AU15_RS07730
   KEGG R04746

13. Decanoyl-CoA:acetyl-CoA C-acyltransferase, EC 2.3.1.16
   Acetyl-CoA + Decanoyl-CoA <=> CoA + 3-Oxododecanoyl-CoA  (cytosol)
   Genes: AU15_RS13215 or (AU15_RS06750 and AU15_RS01370)
   KEGG R04742

14. (S)-3-Hydroxydodecanoyl-CoA:NAD+ oxidoreductase, EC 1.1.1.211, 1.1.1.35
   NAD + (S)-3-Hydroxydodecanoyl-CoA <=> NADH + H+ + 3-Oxododecanoyl-CoA  (cytosol)
   Genes: AU15_RS05290 and AU15_RS13130
   KEGG R04741

15. (S)-Hydroxyhexanoyl-CoA:NAD+ oxidoreductase, EC 1.1.1.211, 1.1.1.35
   NAD + (S)-Hydroxyhexanoyl-CoA <=> NADH + H+ + 3-Oxohexanoyl-CoA  (cytosol)
   Genes: AU15_RS05290 and AU15_RS13130
   KEGG R04748

16. butanoyl-CoA:acetyl-CoA C-butanoyltransferase, EC 2.3.1.16, 2.3.1.9
   Acetyl-CoA + Butyryl-CoA <=> CoA + 3-Oxohexanoyl-CoA  (cytosol)
   Genes: AU15_RS13215 or (AU15_RS06750 and AU15_RS01370) or (AU15_RS06750 and AU15_RS01370 and AU15_RS00975)
   KEGG R01177

17. (S)-3-Hydroxytetradecanoyl-CoA hydro-lyase, EC 4.2.1.17, 4.2.1.74
   (S)-3-Hydroxytetradecanoyl-CoA <=> H2O + (2E)-Tetradecenoyl-CoA  (cytosol)
   Genes: AU15_RS07730 and AU15_RS05290 and AU15_RS21170 and AU15_RS18790 and AU15_RS00210 and AU15_RS14510
   KEGG R04740

18. (S)-Hydroxyhexanoyl-CoA hydro-lyase, EC 4.2.1.-, 4.2.1.17, 4.2.1.74
   (S)-Hydroxyhexanoyl-CoA => H2O + (2E)-Hexenoyl-CoA  (cytosol)
   KEGG R04749

Subsystem: Fatty acid elongation